Carotenoid biosynthesis in an organism or community that the file does not name
Subsystem of bin23.mdl (vicru93/Community-scale-metabolic-modelling-in-AD), a genome-scale metabolic model of an organism or community that the file does not name. It holds 3 reactions and 2 genes.
The model file names no subsystems; reactions are grouped by the subsystem or pathway that their identifiers have in BiGG, VMH, KEGG or MetaCyc, so a group may be only a fragment of its pathway.

1. Geranylgeranyl-diphosphate:geranylgeranyl-diphosphate geranylgeranyltransferase, EC 2.5.1.99, 2.5.1.32
   2 Geranylgeranyl diphosphate → PPi + H+ + Prephytoene diphosphate  (cytosol)
   Genes: PetrimonasSp_IBARAKI.CDS.450_mRNA and PetrimonasSp_IBARAKI.CDS.450

2. prephytoene diphosphate:geranylgeranyl-diphosphate geranylgeranyltransferase, EC 2.5.1.32
   Prephytoene diphosphate → PPi + H+ + 15-cis-Phytoene  (cytosol)
   Genes: PetrimonasSp_IBARAKI.CDS.450_mRNA and PetrimonasSp_IBARAKI.CDS.450

3. prephytoene diphosphate:geranylgeranyl-diphosphate geranylgeranyltransferase, EC 2.5.1.32
   Prephytoene diphosphate → PPi + H+ + Phytoene  (cytosol)
   Genes: PetrimonasSp_IBARAKI.CDS.450_mRNA and PetrimonasSp_IBARAKI.CDS.450